Cardiolipin Biosynthesis CL(i-14:0/i-15:0/i-19:0/24:0) (PW599360)

Organism: Bos taurus
Category: Metabolic
Propagated by homology from PW450468

Summary
Cardiolipin (CL) is an important component of the inner mitochondrial membrane where it constitutes about 20% of the total lipid composition. It is essential for the optimal function of numerous enzymes that are involved in mitochondrial energy metabolism (Wikipedia). Cardiolipin biosynthesis occurs mainly in the mitochondria, but there also exists an alternative synthesis route for CDP-diacylglycerol that takes place in the endoplasmic reticulum. This second route may supplement this pathway. All membrane-localized enzymes are coloured dark green in the image. First, dihydroxyacetone phosphate (or glycerone phosphate) from glycolysis is used by the cytosolic enzyme glycerol-3-phosphate dehydrogenase [NAD(+)] to synthesize sn-glycerol 3-phosphate. Second, the mitochondrial outer membrane enzyme glycerol-3-phosphate acyltransferase esterifies an acyl-group to the sn-1 position of sn-glycerol 3-phosphate to form 1-acyl-sn-glycerol 3-phosphate (lysophosphatidic acid or LPA). Third, the enzyme 1-acyl-sn-glycerol-3-phosphate acyltransferase converts LPA into phosphatidic acid (PA or 1,2-diacyl-sn-glycerol 3-phosphate) by esterifying an acyl-group to the sn-2 position of the glycerol backbone. PA is then transferred to the inner mitochondrial membrane to continue cardiolipin synthesis. Fourth, magnesium-dependent phosphatidate cytidylyltransferase catalyzes the conversion of PA into CDP-diacylglycerol. Fifth, CDP-diacylglycerol--glycerol-3-phosphate 3-phosphatidyltransferase synthesizes phosphatidylglycerophosphate (PGP). Sixth, phosphatidylglycerophosphatase and protein-tyrosine phosphatase dephosphorylates PGP to form phosphatidylglycerol (PG). Last, cardiolipin synthase catalyzes the synthesis of cardiolipin by transferring a phosphatidyl group from a second CDP-diacylglycerol to PG. It requires a divalent metal cation cofactor.

Reactions among these elements
1. Dihydroxyacetone phosphate + NADH => Glycerol 3-phosphate + NAD; catalysed by Glycerol-3-phosphate dehydrogenase [NAD(+)], cytoplasmic (GPD1)
2. Isotetradecanoyl-CoA + Glycerol 3-phosphate => Coenzyme A + LysoPA(i-14:0/0:0); catalysed by Glycerol-3-phosphate acyltransferase
3. LysoPA(i-14:0/0:0) + Isopentadecanoyl-CoA => PA(i-14:0/i-15:0) + Coenzyme A; catalysed by 1-Acyl-sn-glycerol-3-phosphate acyltransferase epsilon
4. Cytidine triphosphate + PA(i-14:0/i-15:0) => Pyrophosphate + CDP-DG(i-14:0/i-15:0); catalysed by Phosphatidate cytidylyltransferase 2
5. CDP-DG(i-14:0/i-15:0) + Glycerol 3-phosphate => PGP(i-14:0/i-15:0) + Cytidine monophosphate; catalysed by CDP-diacylglycerol--glycerol-3-phosphate 3-phosphatidyltransferase, mitochondrial

Proteins
Glycerol-3-phosphate dehydrogenase [NAD(+)], cytoplasmic (GPD1, Q5EA88); Glycerol-3-phosphate dehydrogenase [NAD(+)], cytoplasmic (GPD1, Q2HJE6); Phosphatidate cytidylyltransferase 2 (CDS2, A0JNC1); CDP-diacylglycerol--glycerol-3-phosphate 3-phosphatidyltransferase, mitochondrial (PGS1, Q2KJ28); Glycerol-3-phosphate acyltransferase; 1-Acyl-sn-glycerol-3-phosphate acyltransferase epsilon; Phosphatidylglycerophosphatase and protein-tyrosine phosphatase 1; Cardiolipin synthase

Genes in the diagram
GPAM, AGPAT4, PTPMT1, CRLS1

Metabolites
CDP-DG(i-14:0/i-15:0); Coenzyme A; Cytidine monophosphate; Cytidine triphosphate; Dihydroxyacetone phosphate; Glycerol 3-phosphate; Hydrogen Ion; Isopentadecanoyl-CoA; Isotetradecanoyl-CoA; LysoPA(i-14:0/0:0); NAD; NADH; PA(i-14:0/i-15:0); PG(16:0/16:0); PGP(i-14:0/i-15:0); Phosphate; Pyrophosphate; Water